AGORA2 Comamonas aquatica DA1877: Pyrimidine catabolism
Organism: Comamonas aquatica DA1877
10 reactions and 7 genes.

1. Beta-Ureidopropionase (D-3-Amino-Isobutanoate Forming) (BUP2)
   3-Ureidoisobutyrate + Water + 2 proton => D-3-Amino-isobutanoate + Carbon dioxide + Ammonium  (cytosol)
   Genes: AX13_RS10510 or AX13_RS11730 or AX13_RS08995

2. Cytosine Deaminase (CSND), EC 3.5.4.1
   cytosine + Water + proton => Ammonium + uracil  (cytosol)
   Genes: AX13_RS12080

3. DUTP Diphosphatase (DUTPDP), EC 3.6.1.-, 3.6.1.23, 3.6.1.9
   dUTP + Water => dUMP + proton + Diphosphate  (cytosol)
   Genes: AX13_RS03765

4. 5-Nucleotidase (dUMP) (NTD1), EC 3.1.3.5, 3.1.3.89
   dUMP + Water => Deoxyuridine + hydrogenphosphate  (cytosol)
   Genes: AX13_RS06290 or AX13_RS15130

5. 5-Methylcytosine aminohydrolase (MCSNAH1r), EC 3.5.4.1
   5-Methylcytosine + Water + proton => Ammonium + Thymine  (cytosol)
   Genes: AX13_RS12080

6. 5-Nucleotidase (UMP) (NTD2), EC 3.1.3.5
   Water + UMP => hydrogenphosphate + Uridine  (cytosol)
   Genes: AX13_RS06290

7. 5-Nucleotidase (dCMP) (NTD3), EC 3.1.3.5, 3.1.3.89
   dCMP + Water => Deoxycytidine + hydrogenphosphate  (cytosol)
   Genes: AX13_RS06290

8. 5-Nucleotidase (CMP) (NTD4), EC 3.1.3.5, 3.1.3.91
   CMP + Water => Cytidine + hydrogenphosphate  (cytosol)
   Genes: AX13_RS06290

9. 5-Nucleotidase (dTMP) (NTD5), EC 3.1.3.35, 3.1.3.5, 3.1.3.89
   dTMP + Water => hydrogenphosphate + Thymidine  (cytosol)
   Genes: AX13_RS06290

10. B-Ureidopropionase (UPPN), EC 3.5.1.6
   N-carbamoyl-beta-alaninate + Water + 2 proton => beta-alanine + Carbon dioxide + Ammonium  (cytosol)
   Genes: AX13_RS08995 or AX13_RS11730 or AX13_RS10510

Genes: AX13_RS10510, AX13_RS11730, AX13_RS08995, AX13_RS12080, AX13_RS03765, AX13_RS06290, AX13_RS15130